AGORA2 Acinetobacter radioresistens NIPH 2130: Histidine metabolism
Organism: Acinetobacter radioresistens NIPH 2130
13 reactions and 15 genes.

- ATP + 5-Phospho-alpha-D-ribose 1-diphosphate -> Diphosphate + 1-(5-Phosphoribosyl)-ATP in the cytosol. ATP phosphoribosyltransferase (EC 2.4.2.17), encoded by 1217674.3.520_2.peg. MetaNetX MNXR68424.
- H2O + 1-(5-Phosphoribosyl)-ATP -> H+ + Diphosphate + 1-(5-Phosphoribosyl)-AMP in the cytosol. phosphoribosyl-ATP pyrophosphatase (EC 3.6.1.31), encoded by 1217674.3.1328_5_4.peg. MetaNetX MNXR4426.
- H2O + 1-(5-Phosphoribosyl)-AMP -> 1-(5-Phosphoribosyl)-5-[(5-phosphoribosylamino)methylideneamino]imidazole-4-carboxamide in the cytosol. phosphoribosyl-AMP cyclohydrolase (EC 3.5.4.19), encoded by 1217674.3.1328_5_4.peg. MetaNetX MNXR4424.
- 1-(5-Phosphoribosyl)-5-[(5-phosphoribosylamino)methylideneamino]imidazole-4-carboxamide <-> 5-[(5-phospho-1-deoxyribulos-1-ylamino)methylideneamino]-1-(5-phosphoribosyl)imidazole-4-carboxamide in the cytosol. 1-(5-phosphoribosyl)-5-[(5-phosphoribosylamino)methylideneamino)imidazole-4-carboxamide isomerase (EC 5.3.1.16), encoded by 1217674.3.1790_6.peg. MetaNetX MNXR4439.
- L-glutamine + 5-[(5-phospho-1-deoxyribulos-1-ylamino)methylideneamino]-1-(5-phosphoribosyl)imidazole-4-carboxamide -> 5-Amino-1-(5-Phospho-D-ribosyl)imidazole-4-carboxamide + D-erythro-1-(Imidazol-4-yl)glycerol 3-phosphate + L-glutamate + H+ in the cytosol. Imidazole-glycerol-3-phosphate synthase (EC 2.4.2.-), encoded by 1217674.3.1793_7.peg. MetaNetX MNXR31741.
- D-erythro-1-(Imidazol-4-yl)glycerol 3-phosphate -> H2O + 3-(Imidazol-4-yl)-2-oxopropyl phosphate in the cytosol. imidazoleglycerol-phosphate dehydratase (EC 4.2.1.19), encoded by 1217674.3.1794_8.peg. MetaNetX MNXR3090.
- 2-Oxoglutarate + L-Histidinol phosphate <-> L-glutamate + 3-(Imidazol-4-yl)-2-oxopropyl phosphate in the cytosol. Histidinol-phosphate aminotransferase (EC 2.6.1.9), encoded by 1217674.3.2068_9.peg. MetaNetX MNXR31722.
- N-Formimidoyl-L-glutamate + H2O + H+ -> Formamide + L-glutamate in the cytosol. formimidoylglutamase (EC 3.5.3.8), encoded by g.31202.CDS.206. MetaNetX MNXR33152.
- H2O + L-Histidinol + 2 NAD+ -> 3 H+ + L-histidine + 2 NADH in the cytosol. histidinol dehydrogenase (EC 1.1.1.23), encoded by 1217674.3.2067_15.peg. MetaNetX MNXR2968.
- H+ + L-histidine -> CO2 + Histamine in the cytosol. Histidine Decarboxylase (EC 4.1.1.22, 4.1.1.28), encoded by g.31202.CDS.1190. Rhea 20843; KEGG R01167; MetaNetX MNXR100581.
- L-Histidinol + NAD+ <-> H+ + L-Histidinal + NADH in the cytosol. L-histidinol:NAD+ oxidoreductase, encoded by g.31202.CDS.2096 or g.31202.CDS.2096. MetaNetX MNXR58251.
- H2O + L-Histidinal + NAD+ -> 2 H+ + L-histidine + NADH in the cytosol. L-histidinal:NAD+ oxidoreductase, encoded by g.31202.CDS.2096 or g.31202.CDS.2096. MetaNetX MNXR59227.
- H2O + imidazole-4-acetaldehyde + NAD+ -> 2 H+ + imidazol-4-ylacetate + NADH in the cytosol. Imidazole Acetaldeyde Dehydrogenase (EC 1.2.1.3), encoded by g.31202.CDS.2792 or g.31202.CDS.2477 or g.31202.CDS.1255 or g.31202.CDS.2251 or g.31202.CDS.650. Rhea 31062; KEGG R04065; MetaNetX MNXR95745.

Genes: 1217674.3.520_2.peg, g.31202.CDS.206, g.31202.CDS.1190, 1217674.3.2067_15.peg, g.31202.CDS.2096, 1217674.3.2068_9.peg, 1217674.3.1793_7.peg, 1217674.3.1794_8.peg, g.31202.CDS.2792, g.31202.CDS.2477, g.31202.CDS.1255, g.31202.CDS.2251, g.31202.CDS.650, 1217674.3.1328_5_4.peg, 1217674.3.1790_6.peg